Cardiolipin Biosynthesis CL(14:0/18:4(6Z,9Z,12Z,15Z)/20:5(5Z,8Z,11Z,14Z,17Z)/22:5(4Z,7Z,10Z,13Z,16Z)) (SMP0201434)

Organism: Homo sapiens
Category: Metabolic

Summary
Cardiolipin (CL) is an important component of the inner mitochondrial membrane where it constitutes about 20% of the total lipid composition. It is essential for the optimal function of numerous enzymes that are involved in mitochondrial energy metabolism (Wikipedia). Cardiolipin biosynthesis occurs mainly in the mitochondria, but there also exists an alternative synthesis route for CDP-diacylglycerol that takes place in the endoplasmic reticulum. This second route may supplement this pathway. All membrane-localized enzymes are coloured dark green in the image. First, dihydroxyacetone phosphate (or glycerone phosphate) from glycolysis is used by the cytosolic enzyme glycerol-3-phosphate dehydrogenase [NAD(+)] to synthesize sn-glycerol 3-phosphate. Second, the mitochondrial outer membrane enzyme glycerol-3-phosphate acyltransferase esterifies an acyl-group to the sn-1 position of sn-glycerol 3-phosphate to form 1-acyl-sn-glycerol 3-phosphate (lysophosphatidic acid or LPA). Third, the enzyme 1-acyl-sn-glycerol-3-phosphate acyltransferase converts LPA into phosphatidic acid (PA or 1,2-diacyl-sn-glycerol 3-phosphate) by esterifying an acyl-group to the sn-2 position of the glycerol backbone. PA is then transferred to the inner mitochondrial membrane to continue cardiolipin synthesis. Fourth, magnesium-dependent phosphatidate cytidylyltransferase catalyzes the conversion of PA into CDP-diacylglycerol. Fifth, CDP-diacylglycerol--glycerol-3-phosphate 3-phosphatidyltransferase synthesizes phosphatidylglycerophosphate (PGP). Sixth, phosphatidylglycerophosphatase and protein-tyrosine phosphatase dephosphorylates PGP to form phosphatidylglycerol (PG). Last, cardiolipin synthase catalyzes the synthesis of cardiolipin by transferring a phosphatidyl group from a second CDP-diacylglycerol to PG. It requires a divalent metal cation cofactor.

References
PMID 16678169, PMID 21173190, PMID 22409430, PMID 16460752, PMID 24549054, PMID 7772607, PMID 14702039, PMID 17974005